4 hydroxyphenylacetate catabolism in Mycobacterium tuberculosis H37Rv
Subsystem of EMBL GEMs Mycobacterium tuberculosis H37Rv, a genome-scale metabolic model of Mycobacterium tuberculosis H37Rv. It holds 4 reactions and 2 genes.
The model file names no subsystems; reactions are grouped by the subsystem or pathway that their identifiers have in BiGG, VMH, KEGG or MetaCyc, so a group may be only a fragment of its pathway.

1. 5 carboxymethyl 2 hydroxymuconate delta isomerase (CMHMI), EC 5.3.3.10
   5-Carboxymethyl-2-hydroxymuconate → 5-Carboxy-2-oxohept-3-enedioate  (cytosol)

2. 5 carboxy 2 oxohept 3 enedioate decarboxylation (OPTCCL)
   H+ + 5-Carboxy-2-oxohept-3-enedioate → CO2 + 2-Hydroxyhepta-2-4-dienedioate  (cytosol)
   Genes: Rv2993c [NP_217509_3]

3. 4 hydroxyphenylacetate 3 monooxygenase nadh (HPA3MO), EC 1.14.14.9
   H+ + NADH + O2 + 4-Hydroxyphenylacetate → H2O + NAD+ + 3-4-Dihydroxyphenylacetate  (cytosol)
   Genes: hsaB [NP_218084_1]

4. 3 4 dihydroxyphenylacetate 2 3 dioxygenase (DHPDO), EC 1.13.11.15
   O2 + 3-4-Dihydroxyphenylacetate → H+ + 2-Hydroxy-5-carboxymethylmuconate-Semialdehyde  (cytosol)